fatty acid beta-oxidation II (peroxisome) in Bacteroides uniformis CL03T12C37
Subsystem of 997890.6 (emmamglass/ProbioticsAndWomensHealth), a genome-scale metabolic model of Bacteroides uniformis CL03T12C37. It holds 3 reactions and 3 genes.
The model file names no subsystems; reactions are grouped by the subsystem or pathway that their identifiers have in BiGG, VMH, KEGG or MetaCyc, so a group may be only a fragment of its pathway.
The model names genes by KEGG entries, such as fnu:FN1424. These are probably homologs, not this organism's own genes.

- Hexanoyl-CoA + O2 => (2E)-Hexenoyl-CoA + H2O2 in the cytosol. Acyl-Coa Oxidase (EC 1.3.3.6), encoded by fnu:FN1424 or laj:A0128_11770 or dml:Dmul_11600.
- Myristoyl-CoA + O2 => (2E)-Tetradecenoyl-CoA + H2O2 in the cytosol. Acyl-Coa Oxidase (EC 1.3.3.6), encoded by laj:A0128_11770 or dml:Dmul_11600.
- O2 + Palmitoyl-CoA => (2E)-Hexadecenoyl-CoA + H2O2 in the cytosol. Acyl-Coa Oxidase (EC 1.3.3.6), encoded by laj:A0128_11770 or dml:Dmul_11600.